P. pastoris model iMT1026 v3 (ymorningrock/ferulic-acid-tolerance), a genome-scale metabolic model of Komagataella phaffii GS115: subsystems with one or two reactions

Pantothenate and COA Biosynthesis
1. panthetheine-phosphate adenylyltransferase (PTPATim), EC 2.7.7.3
   H+ + ATP + Pantetheine 4'-phosphate -> Diphosphate + Dephospho-CoA  (mitochondria)

Asparagine metabolism
1. L-asparaginase, extracellular (ASNNe), EC 3.5.1.1
   H2O + L-Asparagine -> Ammonium + L-Aspartate  (extracellular space)
   Genes: PAS_chr2-2_0481
2. L-asparaginase (ASNN), EC 3.5.1.1
   H2O + L-Asparagine -> Ammonium + L-Aspartate  (cytosol)
   Genes: PAS_chr3_0591 or PAS_chr2-2_0481

Nitrogen Metabolism
1. urea carboxylase (UREASE), EC 6.3.4.6
   ATP + Bicarbonate + Urea <-> H+ + Phosphate + Allophanate + ADP  (cytosol)
   Genes: PAS_chr4_0173
2. allophanate hydrolase (ALPHNH), EC 3.5.1.54
   H2O + 3 H+ + Allophanate -> 2 CO2 + 2 Ammonium  (cytosol)
   Genes: PAS_chr4_0173